Bordetella_SEED_model (cristalzucsd/Achromobacter_xylosoxidans): Carbon fixation in photosynthetic organisms
Organism: Achromobacter
4 reactions and 6 genes.
The model file names no subsystems; reactions are grouped by the subsystem or pathway that their identifiers have in BiGG, VMH, KEGG or MetaCyc, so a group may be only a fragment of its pathway.

- Sedoheptulose 1,7-bisphosphate <-> Glycerone-phosphate + D-Erythrose4-phosphate in the cytosol_0. Sedoheptulose 1,7-bisphosphate D-glyceraldehyde-3-phosphate-lyase (EC 4.1.2.-, 4.1.2.13), encoded by fig|222.273.peg.4860.
- D-fructose-6-phosphate + Glyceraldehyde3-phosphate <-> D-Xylulose5-phosphate + D-Erythrose4-phosphate in the cytosol_0. D Fructose 6 phosphate D glyceraldehyde 3 phosphate glycolaldehyde transferase (EC 2.2.1.1), encoded by fig|222.273.peg.4914 or fig|222.273.peg.4279 or fig|222.273.peg.4280.
- H2O + Sedoheptulose 1,7-bisphosphate -> Phosphate + Sedoheptulose7-phosphate in the cytosol_0. Sedoheptulose 1,7-bisphosphate 1-phosphohydrolase (EC 3.1.3.11, 3.1.3.37), encoded by fig|222.273.peg.963.
- Phosphate + D-fructose-6-phosphate -> H2O + Acetylphosphate + D-Erythrose4-phosphate in the cytosol_0. D fructose 6 phosphate D erythrose 4 phosphate lyase adding phosphate acetyl phosphate forming (EC 4.1.2.22), encoded by fig|222.273.peg.2973.

Genes: fig|222.273.peg.4860, fig|222.273.peg.963, fig|222.273.peg.2973, fig|222.273.peg.4914, fig|222.273.peg.4279, fig|222.273.peg.4280